Model Exported from COBRA Toolbox (emilpaulitz/PCM): Butanoate metabolism
Organism: Arabidopsis thaliana
4 reactions and 12 genes.

- Quinone + Succinate → 2 H+, proton + Fumarate + Hydroquinone in the chloroplast. succinate:quinone oxidoreductase (EC 1.3.5.1), no gene assigned. Imported from aragem model, gpr from Uniprot
- alpha-Ketoglutarate, 2-Oxoglutarate + H+, proton + 4-Aminobutanoate ⇌ Glutamate + Succinate semialdehyde in the chloroplast. 4-aminobutanoate:2-oxoglutarate aminotransferase (EC 2.6.1.19), encoded by Potri.016G018500 or Potri.006G020900. Evidence and GPR from Uniprot or BRENDA
- Glutamate + H+, proton → CO2, carbon dioxide + 4-Aminobutanoate in the chloroplast. L-glutamate 1-carboxy-lyase (4-aminobutanoate-forming) (EC 4.1.1.15), encoded by Potri.T059300 or Potri.010G100500 or Potri.T059200 or Potri.008G141100 or Potri.004G075300 or Potri.004G075200 or Potri.012G039000. Evidence and GPR from Uniprot or BRENDA
- H2O, water + NAD+ + Succinate semialdehyde → NADH + H+, proton + Succinate in the chloroplast. succinate-semialdehyde:NAD+ oxidoreductase (EC 1.2.1.16, 1.2.1.24), encoded by Potri.016G102000 or Potri.010G174000 or Potri.008G081900. Evidence and GPR from Uniprot or BRENDA

Genes: Potri.016G102000, Potri.010G174000, Potri.008G081900, Potri.016G018500, Potri.006G020900, Potri.T059300, Potri.010G100500, Potri.T059200, Potri.008G141100, Potri.004G075300, Potri.004G075200, Potri.012G039000